A KEGG organism pathway
Organism: Polynucleobacter sp. TUM22923 (Prokaryotes > Bacteria > Betaproteobacteria > Polynucleobacter)
Projected from a reference pathway through KEGG orthologs, so not all of it need apply to this organism.
Only part of this genome's gene assignments is listed here.

[Reactions]
- Sulfate => Adenylyl sulfate. ATP + Sulfate <=> Diphosphate + Adenylyl sulfate (R00529, EC 2.7.7.4). Catalysed by sulfate adenylyltransferase subunit 1: cysN (TUM22923_14360); sulfate adenylyltransferase subunit 2: cysD-2 (TUM22923_14370).
- 3'-Phosphoadenylyl sulfate => Sulfite. Thioredoxin + 3'-Phosphoadenylyl sulfate <=> Thioredoxin disulfide + Sulfite + Adenosine 3',5'-bisphosphate (R02021, EC 1.8.4.8). Catalysed by phosphoadenosine phosphosulfate reductase: TUM22923_14380.
- Sulfite => Hydrogen sulfide. Hydrogen sulfide + 3 NADP+ + 3 H2O <=> Sulfite + 3 NADPH + 3 H+ (R00858, EC 1.8.1.2). Catalysed by sulfite reductase (NADPH) hemoprotein beta-component: cysI (TUM22923_14350).
- Thiosulfate => Sulfate. Thiosulfate + 5 H2O + 8 Ferricytochrome c <=> 2 Sulfate + 8 Ferrocytochrome c + 10 H+ (R10151). Catalysed by L-cysteine S-thiosulfotransferase: TUM22923_05550; sulfane dehydrogenase subunit SoxC: soxC (TUM22923_08730).
- Hydrogen sulfide => Sulfur. Hydrogen sulfide + 2 Ferricytochrome c <=> Sulfur + 2 Ferrocytochrome c + 2 H+ (R09499, EC 1.8.2.3). Catalysed by sulfide dehydrogenase [flavocytochrome c] flavoprotein chain: fccB-2 (TUM22923_05160).

Name of this pathway: Sulfur cycle - Polynucleobacter sp. TUM22923
KEGG pathway polt01320
Class: Pathway map

[Modules complete in this genome]
- Sulfur oxidation, SOX system, thiosulfate => sulfate (M00595)
